Butanoate metabolism in an organism or community that the file does not name
Subsystem of P1_F12 (Mvgnu/glyclact), a genome-scale metabolic model of an organism or community that the file does not name. It holds 7 reactions and 5 genes.
The model file names no subsystems; reactions are grouped by the subsystem or pathway that their identifiers have in BiGG, VMH, KEGG or MetaCyc, so a group may be only a fragment of its pathway.

reaction | equation | compartment | EC | gene rule | PMID
R R  butanediol dehydrogenase | R R 2 3 Butanediol + NAD+ <=> R Acetoin + H+ + NADH | cytosol | 1.1.1.4 | BPNFEDHH_00514 | -
Acetoin dehydrogenase | R Acetoin + NAD+ => Diacetyl + H+ + NADH | cytosol | 1.1.1.303 | BPNFEDHH_00622 or BPNFEDHH_01598 | -
ACTD_1 | Diacetyl + NADH + H+ => R Acetoin + NAD+ | cytosol | - | - | -
Acetoin dehydrogenase | R Acetoin + NADP+ => Diacetyl + H+ + NADPH | cytosol | - | BPNFEDHH_00622 or BPNFEDHH_01598 | -
Butyrate kinase | ATP + Butyrate (n-C4:0) <=> ADP + Butanoyl phosphate | cytosol | 2.7.2.7 | - | -
Phosphate butyryltransferase | Butanoyl-CoA + Phosphate <=> Butanoyl phosphate + CoA | cytosol | 2.3.1.19 | BPNFEDHH_00970 | -
HCO3 equilibration reaction | CO2 + H2O <=> H+ + Bicarbonate | cytosol | 4.2.1.1 | BPNFEDHH_01095 (can also be spontaneous) | -

Genes: BPNFEDHH_00622, BPNFEDHH_01598, BPNFEDHH_00514, BPNFEDHH_01095, BPNFEDHH_00970